# Aminoacyl-tRNA biosynthesis - Haloarcula sp. CBA1115
KEGG pathway hab00970
Organism: Haloarcula sp. CBA1115 (Prokaryotes > Archaea > Methanobacteriota > Haloarcula)
Projected from a reference pathway through KEGG orthologs, so not all of it need apply to this organism.
Class: Genetic Information Processing > Translation

[Reactions]
- L-Tyrosine => L-Tyrosyl-tRNA(Tyr). ATP + L-Tyrosine + tRNA(Tyr) <=> AMP + Diphosphate + L-Tyrosyl-tRNA(Tyr) (R02918, EC 6.1.1.1). Catalysed by tyrosyl-tRNA synthetase: SG26_13295.
- L-Alanine => L-Alanyl-tRNA. ATP + L-Alanine + tRNA(Ala) <=> AMP + Diphosphate + L-Alanyl-tRNA (R03038, EC 6.1.1.7). Catalysed by alanyl-tRNA synthetase: alaS (SG26_07290), SG26_13430.
- L-Arginine => L-Arginyl-tRNA(Arg). ATP + L-Arginine + tRNA(Arg) <=> AMP + Diphosphate + L-Arginyl-tRNA(Arg) (R03646, EC 6.1.1.19). Catalysed by arginyl-tRNA synthetase: SG26_10050.
- L-Aspartate => L-Aspartyl-tRNA(Asn). ATP + L-Aspartate + tRNA(Asn) <=> AMP + Diphosphate + L-Aspartyl-tRNA(Asn) (R03647, EC 6.1.1.23). Catalysed by nondiscriminating aspartyl-tRNA synthetase: aspC (SG26_03570).
- L-Asparaginyl-tRNA(Asn) => L-Aspartyl-tRNA(Asn). L-Asparaginyl-tRNA(Asn) + L-Glutamate + Orthophosphate + ADP <=> L-Aspartyl-tRNA(Asn) + L-Glutamine + ATP + H2O (R04212, EC 6.3.5.6). Catalysed by aspartyl-tRNA(Asn)/glutamyl-tRNA(Gln) amidotransferase subunit A: gatA (SG26_02225); aspartyl-tRNA(Asn)/glutamyl-tRNA(Gln) amidotransferase subunit B: SG26_03500; aspartyl-tRNA(Asn)/glutamyl-tRNA(Gln) amidotransferase subunit C: SG26_02230.
- L-Cysteine => L-Cysteinyl-tRNA(Cys). ATP + L-Cysteine + tRNA(Cys) <=> AMP + Diphosphate + L-Cysteinyl-tRNA(Cys) (R03650, EC 6.1.1.16). Catalysed by cysteinyl-tRNA synthetase: SG26_01950.
- Glutaminyl-tRNA => L-Glutamyl-tRNA(Gln). Glutaminyl-tRNA + L-Glutamate + Orthophosphate + ADP <=> L-Glutamyl-tRNA(Gln) + L-Glutamine + ATP + H2O (R03905, EC 6.3.5.7). Catalysed by aspartyl-tRNA(Asn)/glutamyl-tRNA(Gln) amidotransferase subunit A: gatA; aspartyl-tRNA(Asn)/glutamyl-tRNA(Gln) amidotransferase subunit B: SG26_03500; aspartyl-tRNA(Asn)/glutamyl-tRNA(Gln) amidotransferase subunit C: SG26_02230; glutamyl-tRNA(Gln) amidotransferase subunit E: SG26_11790; glutamyl-tRNA(Gln) amidotransferase subunit D: SG26_11210.
- Glycine => Glycyl-tRNA(Gly). ATP + Glycine + tRNA(Gly) <=> AMP + Diphosphate + Glycyl-tRNA(Gly) (R03654, EC 6.1.1.14). Catalysed by glycyl-tRNA synthetase: SG26_07855.
- L-Histidine => L-Histidyl-tRNA(His). ATP + L-Histidine + tRNA(His) <=> AMP + Diphosphate + L-Histidyl-tRNA(His) (R03655, EC 6.1.1.21). Catalysed by histidyl-tRNA synthetase: SG26_10115.
- L-Isoleucine => L-Isoleucyl-tRNA(Ile). ATP + L-Isoleucine + tRNA(Ile) <=> AMP + Diphosphate + L-Isoleucyl-tRNA(Ile) (R03656, EC 6.1.1.5). Catalysed by isoleucyl-tRNA synthetase: SG26_07620.
- L-Leucine => L-Leucyl-tRNA. ATP + L-Leucine + tRNA(Leu) <=> AMP + Diphosphate + L-Leucyl-tRNA (R03657, EC 6.1.1.4). Catalysed by leucyl-tRNA synthetase: SG26_07675, SG26_08960.
- L-Lysine => L-Lysyl-tRNA. ATP + L-Lysine + tRNA(Lys) <=> AMP + Diphosphate + L-Lysyl-tRNA (R03658, EC 6.1.1.6). Catalysed by lysyl-tRNA synthetase, class I: SG26_10065.
- L-Methionine => L-Methionyl-tRNA. ATP + L-Methionine + tRNA(Met) <=> AMP + Diphosphate + L-Methionyl-tRNA (R03659, EC 6.1.1.10). Catalysed by methionyl-tRNA synthetase: SG26_04185.
- L-Phenylalanine => L-Phenylalanyl-tRNA(Phe). ATP + L-Phenylalanine + tRNA(Phe) <=> AMP + Diphosphate + L-Phenylalanyl-tRNA(Phe) (R03660, EC 6.1.1.20). Catalysed by phenylalanyl-tRNA synthetase alpha chain: SG26_09055; phenylalanyl-tRNA synthetase beta chain: SG26_09060.
- L-Proline => L-Prolyl-tRNA(Pro). ATP + L-Proline + tRNA(Pro) <=> AMP + Diphosphate + L-Prolyl-tRNA(Pro) (R03661, EC 6.1.1.15). Catalysed by prolyl-tRNA synthetase: SG26_12410.
- L-Serine => L-Seryl-tRNA(Ser). ATP + L-Serine + tRNA(Ser) <=> AMP + Diphosphate + L-Seryl-tRNA(Ser) (R03662, EC 6.1.1.11). Catalysed by seryl-tRNA synthetase: SG26_08395.
- L-Threonine => L-Threonyl-tRNA(Thr). ATP + L-Threonine + tRNA(Thr) <=> AMP + Diphosphate + L-Threonyl-tRNA(Thr) (R03663, EC 6.1.1.3). Catalysed by threonyl-tRNA synthetase: SG26_11295.
- L-Tryptophan => L-Tryptophanyl-tRNA(Trp). ATP + L-Tryptophan + tRNA(Trp) <=> AMP + Diphosphate + L-Tryptophanyl-tRNA(Trp) (R03664, EC 6.1.1.2). Catalysed by tryptophanyl-tRNA synthetase: SG26_09050.
- L-Valine => L-Valyl-tRNA(Val). ATP + L-Valine + tRNA(Val) <=> AMP + Diphosphate + L-Valyl-tRNA(Val) (R03665, EC 6.1.1.9). Catalysed by valyl-tRNA synthetase: SG26_03885.
- L-Aspartate => L-Aspartyl-tRNA(Asp). tRNA(Asp) + L-Aspartate + ATP <=> L-Aspartyl-tRNA(Asp) + Diphosphate + AMP (R05577, EC 6.1.1.23). Catalysed by nondiscriminating aspartyl-tRNA synthetase: aspC.
- L-Glutamate => L-Glutamyl-tRNA(Glu). tRNA(Glu) + L-Glutamate + ATP <=> L-Glutamyl-tRNA(Glu) + Diphosphate + AMP (R05578, EC 6.1.1.17). Catalysed by glutamyl-tRNA synthetase: SG26_12060.
- L-Serine => L-Seryl-tRNA(Sec). ATP + L-Serine + tRNA(Sec) <=> AMP + Diphosphate + L-Seryl-tRNA(Sec) (R08218, EC 6.1.1.11). Catalysed by seryl-tRNA synthetase: SG26_08395.

[Other genes on the map]
- SG26_02490: tRNA-Ala [K14218]
- SG26_09090: tRNA-Ala [K14218]
- SG26_06575: tRNA-Ala [K14218]
- SG26_05795: tRNA-Arg [K14219]
- SG26_13390: tRNA-Arg [K14219]
- SG26_06290: tRNA-Arg [K14219]
- SG26_08015: tRNA-Arg [K14219]
- SG26_02165: tRNA-Arg [K14219]
- SG26_06260: tRNA-Asn [K14220]
- SG26_06700: tRNA-Asp [K14221]
- SG26_06705: tRNA-Asp [K14221]
- SG26_09105: tRNA-Cys [K14222]
- SG26_04295: tRNA-Gln [K14223]
- SG26_07710: tRNA-Gln [K14223]
- SG26_15310: tRNA-Glu [K14224]
- SG26_16340: tRNA-Glu [K14224]
- SG26_13305: tRNA-Gly [K14225]
- SG26_06960: tRNA-Gly [K14225]
- SG26_03355: tRNA-Gly [K14225]
- SG26_08145: tRNA-His [K14226]
- SG26_10640: tRNA-Ile [K14227]
- SG26_15535: tRNA-Leu [K14228]
- SG26_10540: tRNA-Leu [K14228]
- SG26_16195: tRNA-Leu [K14228]
- SG26_15545: tRNA-Leu [K14228]
- SG26_11970: tRNA-Leu [K14228]
- SG26_09175: tRNA-Lys [K14229]
- SG26_14960: tRNA-Lys [K14229]
- SG26_03435: tRNA-Met [K14230]
- SG26_06255: tRNA-Met [K14230]
- SG26_11540: tRNA-Met [K14230]
- SG26_06375: tRNA-Phe [K14231]
- SG26_14400: tRNA-Pro [K14232]
- SG26_08190: tRNA-Pro [K14232]
- SG26_10365: tRNA-Pro [K14232]
- SG26_11945: tRNA-Ser [K14233]
- SG26_12205: tRNA-Ser [K14233]
- SG26_03735: tRNA-Ser [K14233]
- SG26_07050: tRNA-Ser [K14233]
- SG26_06935: tRNA-Thr [K14234]
- SG26_02410: tRNA-Thr [K14234]
- SG26_12170: tRNA-Thr [K14234]
- SG26_14995: tRNA-Trp [K14235]
- SG26_16455: tRNA-Trp [K14235]
- SG26_05040: tRNA-Tyr [K14236]
- SG26_02685: tRNA-Val [K14237]
- SG26_02950: tRNA-Val [K14237]
- SG26_06370: tRNA-Val [K14237]
